One subsystem of Generated by homology with MetaCyc database (JunGeng/Microbiota-D3), a genome-scale metabolic model of Edwardsiella tarda: 6 reactions and 5 genes.

- IMP + H2O ⇌ 5-formamido-1-(5-phospho-D-ribosyl)-imidazole-4-carboxamide in the system. inosine monophosphate cyclohydrolase;IMP cyclohydrolase (EC 3.5.4.10), encoded by WP_005280454.1. Rhea 18448; KEGG R01127.
- 5-amino-1-(5-phospho-D-ribosyl)imidazole-4-carboxamide + FORMYL-THF-GLU-N ⇌ 5-formamido-1-(5-phospho-D-ribosyl)-imidazole-4-carboxamide + H4PteGlun in the system. phosphoribosylaminoimidazolecarboxamide formyltransferase;AICAR transformylase;aminoimidazole carboxamide ribonucleotide formyltransferase (EC 2.1.2.3), encoded by WP_005280454.1. Rhea 22195; KEGG R04560.
- 5-amino-1-(5-phospho-beta-D-ribosyl)imidazole + ATP + hydrogencarbonate → ADP + N5-carboxyaminoimidazole ribonucleotide + 2 H+ + phosphate in the system. 5-(carboxyamino)imidazole ribonucleotide synthase (EC 6.3.4.18), encoded by WP_005289345.1. Rhea 19318; KEGG R07404.
- N5-carboxyaminoimidazole ribonucleotide → 5-amino-1-(5-phospho-D-ribosyl)imidazole-4-carboxylate in the system. N5-carboxyaminoimidazole ribonucleotide mutase (EC 5.4.99.18), encoded by purE. PMID 8117684. Rhea 13194; KEGG R07405.
- ATP + L-aspartate + 5-amino-1-(5-phospho-D-ribosyl)imidazole-4-carboxylate → ADP + 5'-phosphoribosyl-4-(N-succinocarboxamide)-5-aminoimidazole + H+ + phosphate in the system. phosphoribosylaminoimidazole-succinocarboxamide synthase;phosphoribosylamidoimidazole-succinocarboxamide synthetase (EC 6.3.2.6), encoded by WP_005283802.1. Rhea 22628; KEGG R04591.
- 5'-phosphoribosyl-4-(N-succinocarboxamide)-5-aminoimidazole ⇌ 5-amino-1-(5-phospho-D-ribosyl)imidazole-4-carboxamide + fumarate in the system. adenylosuccinate lyase;SAICAR lyase;5'-phosphoribosyl-4-(N-succinocarboxamide)-5-aminoimidazole lyase (EC 4.3.2.2), encoded by purB. Rhea 23923; KEGG R04559.

Genes: WP_005280454.1, purE, WP_005289345.1, purB, WP_005283802.1

Subsystem: inosine-5'-phosphate biosynthesis I